A KEGG organism pathway
Organism: Rickettsia rickettsii R (Prokaryotes > Bacteria > Alphaproteobacteria > Rickettsia)
Derived from the reference map by orthology, which does not show that the pathway is active here.

Reaction sequence 1:
1. ADP => dADP. dADP + Thioredoxin disulfide + H2O <=> Thioredoxin + ADP (R02017, EC 1.17.4.1). Catalysed by ribonucleoside-diphosphate reductase alpha chain: RRR_03475; ribonucleoside-diphosphate reductase beta chain: RRR_03480.
2. dADP <=> dATP. ATP + dADP <=> ADP + dATP (R01137, EC 2.7.4.6). Catalysed by nucleoside-diphosphate kinase: RRR_00530.
3. New starting compound: GDP => dGDP. dGDP + Thioredoxin disulfide + H2O <=> GDP + Thioredoxin (R02019, EC 1.17.4.1). Catalysed by ribonucleoside-diphosphate reductase alpha chain: RRR_03475; ribonucleoside-diphosphate reductase beta chain: RRR_03480.
4. dGDP <=> dGTP. ATP + dGDP <=> ADP + dGTP (R01857, EC 2.7.4.6). Catalysed by nucleoside-diphosphate kinase: RRR_00530.
5. New starting compound: CDP => dCDP. dCDP + Thioredoxin disulfide + H2O <=> Thioredoxin + CDP (R02024, EC 1.17.4.1). Catalysed by ribonucleoside-diphosphate reductase alpha chain: RRR_03475; ribonucleoside-diphosphate reductase beta chain: RRR_03480.
6. dCDP => dCTP. ATP + dCDP <=> ADP + dCTP (R02326, EC 2.7.4.6). Catalysed by nucleoside-diphosphate kinase: RRR_00530.
7. New starting compound: UDP => dUDP. dUDP + Thioredoxin disulfide + H2O <=> Thioredoxin + UDP (R02018, EC 1.17.4.1). Catalysed by ribonucleoside-diphosphate reductase alpha chain: RRR_03475; ribonucleoside-diphosphate reductase beta chain: RRR_03480.
8. dUDP => dUTP. ATP + dUDP <=> ADP + dUTP (R02331, EC 2.7.4.6). Catalysed by nucleoside-diphosphate kinase: RRR_00530.

Reaction sequence 2 (genes listed for only part of it):
1. IMP => N6-(1,2-Dicarboxyethyl)-AMP. Reaction R01135. No gene is listed for this step.
2. N6-(1,2-Dicarboxyethyl)-AMP => AMP. Reaction R01083. No gene is listed for this step.
3. AMP <=> ADP. ATP + AMP <=> 2 ADP (R00127, EC 2.7.4.3). Catalysed by adenylate kinase: RRR_05100.
4. ADP <=> ATP. ATP + NDP <=> ADP + Nucleoside triphosphate (R00331, EC 2.7.4.6). Catalysed by nucleoside-diphosphate kinase: RRR_00530.

Reaction sequence 3 (genes listed for only part of it):
1. IMP => Xanthosine 5'-phosphate. Reaction R01130. No gene is listed for this step.
2. Xanthosine 5'-phosphate => GMP. Reaction R01230 or R01231. No gene is listed for this step.
3. GMP <=> GDP. ATP + GMP <=> ADP + GDP (R00332, EC 2.7.4.8). Catalysed by guanylate kinase: RRR_06095.
4. GDP <=> GTP. ATP + GDP <=> ADP + GTP (R00330, EC 2.7.4.6). Catalysed by nucleoside-diphosphate kinase: RRR_00530.

Further reactions:
* 1-(5-Phospho-D-ribosyl)-5-amino-4-imidazolecarboxylate <=> 1-(5'-Phosphoribosyl)-5-amino-4-(N-succinocarboxamide)-imidazole. ATP + 1-(5-Phospho-D-ribosyl)-5-amino-4-imidazolecarboxylate + L-Aspartate <=> ADP + Orthophosphate + 1-(5'-Phosphoribosyl)-5-amino-4-(N-succinocarboxamide)-imidazole (R04591, EC 6.3.2.6). Catalysed by phosphoribosylaminoimidazole-succinocarboxamide synthase: RRR_01610.
* Adenosine => Inosine. Adenosine + H2O <=> Inosine + Ammonia (R01560, EC 3.5.4.4). Catalysed by purine-nucleoside/S-methyl-5'-thioadenosine phosphorylase / adenosine deaminase: RRR_03570.
* Inosine <=> Hypoxanthine. Inosine + Orthophosphate <=> Hypoxanthine + alpha-D-Ribose 1-phosphate (R01863, EC 2.4.2.1). Catalysed by purine-nucleoside/S-methyl-5'-thioadenosine phosphorylase / adenosine deaminase: RRR_03570.
* Guanosine <=> Guanine. Guanosine + Orthophosphate <=> Guanine + alpha-D-Ribose 1-phosphate (R02147, EC 2.4.2.1). Catalysed by purine-nucleoside/S-methyl-5'-thioadenosine phosphorylase / adenosine deaminase: RRR_03570.
* dAMP <=> dADP. ATP + dAMP <=> ADP + dADP (R01547, EC 2.7.4.3). Catalysed by adenylate kinase: RRR_05100.
* Adenosine <=> Adenine. Adenosine + Orthophosphate <=> Adenine + alpha-D-Ribose 1-phosphate (R01561, EC 2.4.2.1). Catalysed by purine-nucleoside/S-methyl-5'-thioadenosine phosphorylase / adenosine deaminase: RRR_03570.
* dGMP <=> dGDP. ATP + dGMP <=> ADP + dGDP (R02090, EC 2.7.4.8). Catalysed by guanylate kinase: RRR_06095.
* dZMP => dZDP. dZMP + ATP <=> dZDP + ADP (R12852, EC 2.7.4.8). Catalysed by guanylate kinase: RRR_06095.
* dZDP => dZTP. dZDP + ATP <=> dZTP + ADP (R12853, EC 2.7.4.6). Catalysed by nucleoside-diphosphate kinase: RRR_00530.
* dGTP => Deoxyguanosine. dGTP + H2O <=> Deoxyguanosine + Triphosphate (R01856, EC 3.1.5.1). Catalysed by dGTPase: RRR_00580.
* Guanosine 3'-diphosphate 5'-triphosphate <=> Guanosine 3',5'-bis(diphosphate). Guanosine 3'-diphosphate 5'-triphosphate + H2O <=> Guanosine 3',5'-bis(diphosphate) + Orthophosphate (R03409, EC 3.6.1.11, 3.6.1.40). Catalysed by exopolyphosphatase / guanosine-5'-triphosphate,3'-diphosphate pyrophosphatase: RRR_02140.
* Guanosine 3',5'-bis(diphosphate) <=> GDP. Guanosine 3',5'-bis(diphosphate) + H2O <=> GDP + Diphosphate (R00336, EC 3.1.7.2). Catalysed by guanosine-3',5'-bis(diphosphate) 3'-pyrophosphohydrolase: RRR_02055.
* IDP <=> ITP. ATP + IDP <=> ADP + ITP (R00722, EC 2.7.4.6). Catalysed by nucleoside-diphosphate kinase: RRR_00530.
* dIDP <=> dITP. ATP + dIDP <=> ADP + dITP (R03530, EC 2.7.4.6). Catalysed by nucleoside-diphosphate kinase: RRR_00530.

The pathway described above: Purine metabolism - Rickettsia rickettsii R
KEGG pathway rrr00230
Class: Metabolism > Nucleotide metabolism

Modules complete in this genome:
* Deoxyribonucleotide biosynthesis, ADP/GDP/CDP/UDP => dATP/dGTP/dCTP/dUTP (M00053)
